AGORA2 Salmonella enterica subsp enterica serovar Typhi str CR0044: Fluorobenzoate degradation
Organism: Salmonella enterica subsp enterica serovar Typhi str CR0044
3 reactions and 1 gene.

1. 3-fluorocyclohexadiene-cis,cis-1,2-diol-1-carboxylate:NAD+oxidoreductase (decarboxylating) (3FCHDCOR)
   3-Fluorocyclohexadiene-cis,cis-1,2-diol-1-carboxylate + Nicotinamide adenine dinucleotide => 3-Fluorocatechol + Carbon dioxide + Nicotinamide adenine dinucleotide - reduced  (cytosol)
   Genes: WP_000135726.1

2. 4-fluorocyclohexadiene-cis,cis-1,2-diol-1-carboxylate:NAD+oxidoreductase (decarboxylating) (4FCHDCOR)
   4-Fluorocyclohexadiene-cis,cis-1,2-diol-1-carboxylate + Nicotinamide adenine dinucleotide <=> 4-Fluorocatechol + Carbon dioxide + Nicotinamide adenine dinucleotide - reduced  (cytosol)
   Genes: WP_000135726.1

3. 5-Fluorocyclohexadiene-cis,cis-1,2-diol-1-carboxylate:NAD+oxidoreductase (decarboxylating) (5FCHDCOR)
   5-Fluorocyclohexadiene-cis,cis-1,2-diol-1-carboxylate + Nicotinamide adenine dinucleotide <=> 4-Fluorocatechol + Carbon dioxide + Nicotinamide adenine dinucleotide - reduced  (cytosol)
   Genes: WP_000135726.1